One subsystem of NP_bin_25_pep (JianfengLiu1/Biohydrogen_GEMs_iMeta), a genome-scale metabolic model of an organism or community that the file does not name: 6 reactions and 2 genes.
The model file names no subsystems; reactions are grouped by the subsystem or pathway that their identifiers have in BiGG, VMH, KEGG or MetaCyc, so a group may be only a fragment of its pathway.

1. CAt6
   Calcium [cytosol] + Sodium [extracellular space] ⇌ Calcium [extracellular space] + Sodium [cytosol]
   Rhea 29255, 29256; MetaNetX MNXR96460

2. CELBt2
   Cellobiose [extracellular space] + H+ [extracellular space] → Cellobiose [cytosol] + H+ [cytosol]
   Genes: NP_bin_25_GM000306

3. 2-dehydro-3-deoxy-D-gluconate transport via proton symport, reversible
   2-Dehydro-3-deoxy-D-gluconate [extracellular space] + H+ [extracellular space] → 2-Dehydro-3-deoxy-D-gluconate [cytosol] + H+ [cytosol]
   Rhea 29943, 29944; MetaNetX MNXR138207

4. GALt2_3
   Beta D-Galactose [extracellular space] + H+ [extracellular space] → Beta D-Galactose [cytosol] + H+ [cytosol]
   Genes: NP_bin_25_GM000306

5. GLCAt2
   Alpha D-glucose [extracellular space] + H+ [extracellular space] → Alpha D-glucose [cytosol] + H+ [cytosol]
   Genes: NP_bin_25_GM000306

6. Major Facilitator(MFS) TCDB:2.A.1.14.6
   Sodium [extracellular space] + Phosphate [extracellular space] → Sodium [cytosol] + Phosphate [cytosol]
   Genes: NP_bin_25_GM000317
   MetaNetX MNXR102849

Subsystem: Secondary transporters